Cholesterol metabolism in Staphylococcus aureus M0108
Subsystem of AGORA2 Staphylococcus aureus M0108, a genome-scale metabolic model of Staphylococcus aureus M0108, version 2.01. It holds 6 reactions and 5 genes.

reaction | equation | compartment | EC | gene rule | PMID
DMATT: Dimethylallyltranstransferase | Dimethylallyl diphosphate + Isopentenyl diphosphate => Geranyl diphosphate + Diphosphate | cytosol | 2.5.1.1 | unknown gene and UG3_RS11335 and unknown genes | -
GRTT: Geranyltranstransferase | Geranyl diphosphate + Isopentenyl diphosphate => Farnesyl diphosphate + Diphosphate | cytosol | 2.5.1.10 | unknown gene and UG3_RS11335 and unknown genes | -
FRDPFT: farnesyl-diphosphate:farnesyl-diphosphate farnesyltransferase (4,4-diapophytoene forming) | 2 Farnesyl diphosphate => Dehydrosqualene + 2 Diphosphate | cytosol | - | UG3_RS16515 | -
FRTT: Farnesyltranstransferase | Farnesyl diphosphate + Isopentenyl diphosphate => 2-trans,6-trans,10-trans-geranylgeranyl diphosphate(3-) + Diphosphate | cytosol | 2.5.1.29 | UG3_RS11085 or UG3_RS11095 | -
FT: Farnesyltranstransferase (Trans, Trans, Cis-Geranylgeranyl Diphosphate-Generating) | Farnesyl diphosphate + Isopentenyl diphosphate => Diphosphate + trans,trans,cis-Geranylgeranyl diphosphate | cytosol | 2.5.1.- | UG3_RS10065 | -
r0488: (R)-Mevalonate:NADP+ Oxidoreductase (Coa Acylating) | CoA + (R)-mevalonate + 2 NADP+ <=> 2 H+ + Hydroxymethylglutaryl-CoA + 2 NADPH | cytosol | 1.1.1.34 | - | -